One subsystem of AGORA2 Erysipelatoclostridium nov ERR2221240, a genome-scale metabolic model of Erysipelatoclostridium nov ERR2221240, version 2.01: 7 reactions and 4 genes.

- D-Erythrose 4-phosphate + Water + Nicotinamide adenine dinucleotide <=> 4-Phospho-D-erythronate + 2 proton + Nicotinamide adenine dinucleotide - reduced in the cytosol. Erythrose 4-phosphate dehydrogenase (EC 1.2.1.72), encoded by ERR2221240.contigs.RAST.CDS.807.
- Glyceraldehyde 3-phosphate + L-glutamine + D-ribulose 5-phosphate(2-) => L-glutamate + 3 Water + proton + hydrogenphosphate + Pyridoxal 5-phosphate in the cytosol. Pyridoxine biosynthesis glutamine amidotransferase (EC 2.4.2.-), no gene assigned.
- L-glutamate + 2-Oxo-3-hydroxy-4-phosphobutanoate <=> 2-Oxoglutarate + O-Phospho-4-hydroxy-L-threonine in the cytosol. O-Phospho-4-hydroxy-L-threonine:2-oxoglutarate aminotransferase (EC 2.6.1.52), encoded by ERR2221240.contigs.RAST.CDS.664.
- Water + O-Phospho-4-hydroxy-L-threonine => 4-Hydroxy-L-threonine + hydrogenphosphate in the cytosol. 4-Hydroxy-L-threonine synthase (EC 4.2.3.1), encoded by ERR2221240.contigs.RAST.CDS.1525.
- ATP + Pyridoxamine => ADP + proton + Pyridoxamine 5-phosphate in the cytosol. Pyridoxamine Kinase (EC 2.7.1.35), encoded by ERR2221240.contigs.RAST.CDS.2068.
- ATP + Pyridoxal => ADP + proton + Pyridoxal 5-phosphate in the cytosol. Pyridoxal Kinase (EC 2.7.1.35), encoded by ERR2221240.contigs.RAST.CDS.2068.
- ATP + Pyridoxine => ADP + proton + Pyridoxine 5-phosphate in the cytosol. Pyridoxine Kinase (EC 2.7.1.35), encoded by ERR2221240.contigs.RAST.CDS.2068.

Subsystem: Vitamin B6 metabolism